blankName (saracardoso/Metabolic_Models): Transport reactions (part 7 of 20)
Organism: Homo sapiens
4034 reactions and 586 genes.

reaction | equation | compartment | EC | gene rule | PMID
MAR05735 | homoserine [cytosol] + leucine [extracellular] + Na+ [extracellular] → homoserine [extracellular] + leucine [cytosol] + Na+ [cytosol] | several | - | SLC7A6 | 14770309, 14770310
MAR05807 | homoserine [extracellular] + Na+ [extracellular] + proline [cytosol] → homoserine [cytosol] + Na+ [cytosol] + proline [extracellular] | several | - | SLC7A6 | 14770309, 14770310
MAR05750 | homoserine [cytosol] + Na+ [extracellular] + proline [extracellular] → homoserine [extracellular] + Na+ [cytosol] + proline [cytosol] | several | - | SLC7A6 | 14770309, 14770310
MAR05809 | homoserine [extracellular] + Na+ [extracellular] + valine [cytosol] → homoserine [cytosol] + Na+ [cytosol] + valine [extracellular] | several | - | SLC7A6 | 14770309, 14770310
MAR05780 | homoserine [cytosol] + Na+ [extracellular] + valine [extracellular] → homoserine [extracellular] + Na+ [cytosol] + valine [cytosol] | several | - | SLC7A6 | 14770309, 14770310
MAR05810 | homoserine [extracellular] + Na+ [extracellular] + threonine [cytosol] → homoserine [cytosol] + Na+ [cytosol] + threonine [extracellular] | several | - | SLC7A6 | 14770309, 14770310
MAR05795 | homoserine [cytosol] + Na+ [extracellular] + threonine [extracellular] → homoserine [extracellular] + Na+ [cytosol] + threonine [cytosol] | several | - | SLC7A6 | 14770309, 14770310
MAR05811 | homoserine [extracellular] + isoleucine [cytosol] + Na+ [extracellular] → homoserine [cytosol] + isoleucine [extracellular] + Na+ [cytosol] | several | - | SLC7A6 | 14770309, 14770310
MAR05826 | homoserine [cytosol] + isoleucine [extracellular] + Na+ [extracellular] → homoserine [extracellular] + isoleucine [cytosol] + Na+ [cytosol] | several | - | SLC7A6 | 14770309, 14770310
MAR05897 | homoserine [extracellular] + lysine [cytosol] + Na+ [extracellular] → homoserine [cytosol] + lysine [extracellular] + Na+ [cytosol] | several | - | SLC7A6 | 14770309, 14770310
MAR05921 | homoserine [cytosol] + lysine [extracellular] → homoserine [extracellular] + lysine [cytosol] | several | - | SLC7A9 and SLC7A6 and SLC3A1 | 14770309, 14770310 Closed in the default model.
MAR05899 | homoserine [extracellular] + Na+ [extracellular] + ornithine [cytosol] → homoserine [cytosol] + Na+ [cytosol] + ornithine [extracellular] | several | - | SLC7A6 | 14770309, 14770310
MAR05953 | homoserine [cytosol] + ornithine [extracellular] → homoserine [extracellular] + ornithine [cytosol] | several | - | SLC7A9 and SLC7A6 and SLC3A1 | 14770309, 14770310 Closed in the default model.
MAR06379 | homoserine [extracellular] + Na+ [extracellular] → homoserine [cytosol] + Na+ [cytosol] | several | - | SLC7A2 or SLC7A1 or SLC7A3 | 12845534, 10823827, 11452978, 15632147 Closed in the default model.
MAR06383 | H+ [cytosol] + homoserine [extracellular] + Na+ [extracellular] → H+ [extracellular] + homoserine [cytosol] + Na+ [cytosol] | several | - | SLC7A2 or SLC7A1 or SLC7A3 | 12845534 Closed in the default model.
MAR05844 | Na+ [extracellular] + ornithine [cytosol] + serine [extracellular] → Na+ [cytosol] + ornithine [extracellular] + serine [cytosol] | several | - | SLC7A6 | 14770309, 14770310
MAR05094 | ornithine [extracellular] → ornithine [cytosol] | several | - | SLC7A2 or SLC38A4 or SLC7A1 or SLC7A3 | 14770310, 11004451, 15465786, 16082501, 17466261, 7718542, 10049700, 10072483, 10391915, 10574970, 11311135, 11389679, 11557028, 11564694, 11742812, 11827462, 12117417, 12824232, 14574404, 7690540, 9751058, 9759917, 12883891, 16288981, 1904693, 4424190, 6432599, 9868191 Closed in the default model.
MAR05849 | methionine [extracellular] + Na+ [extracellular] + ornithine [cytosol] → methionine [cytosol] + Na+ [cytosol] + ornithine [extracellular] | several | - | SLC7A6 | 14770309, 14770310
MAR05500 | methionine [cytosol] + serine [extracellular] ⇌ methionine [extracellular] + serine [cytosol] | several | - | SLC7A5 | 14770309, 14770310
MAR05512 | methionine [cytosol] + tryptophan [extracellular] ⇌ methionine [extracellular] + tryptophan [cytosol] | several | - | SLC7A5 | 14770309, 14770310
MAR05513 | methionine [cytosol] + phenylalanine [extracellular] ⇌ methionine [extracellular] + phenylalanine [cytosol] | several | - | SLC7A5 | 14770309, 14770310
MAR05514 | methionine [cytosol] + tyrosine [extracellular] ⇌ methionine [extracellular] + tyrosine [cytosol] | several | - | SLC7A5 | 14770309, 14770310
MAR05517 | methionine [cytosol] + proline [extracellular] ⇌ methionine [extracellular] + proline [cytosol] | several | - | SLC7A5 | 14770309, 14770310
MAR05519 | methionine [cytosol] + valine [extracellular] ⇌ methionine [extracellular] + valine [cytosol] | several | - | SLC7A5 | 14770309, 14770310
MAR05520 | methionine [cytosol] + threonine [extracellular] ⇌ methionine [extracellular] + threonine [cytosol] | several | - | SLC7A5 | 14770309, 14770310
MAR05522 | isoleucine [cytosol] + methionine [extracellular] ⇌ isoleucine [extracellular] + methionine [cytosol] | several | - | SLC7A5 | 14770309, 14770310
MAR05511 | isoleucine [cytosol] + serine [extracellular] ⇌ isoleucine [extracellular] + serine [cytosol] | several | - | SLC7A5 | 14770309, 14770310
MAR05532 | isoleucine [cytosol] + tryptophan [extracellular] ⇌ isoleucine [extracellular] + tryptophan [cytosol] | several | - | SLC7A5 or ABCA1 | 14770309, 14770310
MAR05541 | isoleucine [cytosol] + phenylalanine [extracellular] ⇌ isoleucine [extracellular] + phenylalanine [cytosol] | several | - | SLC7A5 or ABCA1 | 14770309, 14770310
MAR05549 | isoleucine [cytosol] + tyrosine [extracellular] ⇌ isoleucine [extracellular] + tyrosine [cytosol] | several | - | SLC7A5 | 14770309, 14770310
MAR05562 | isoleucine [cytosol] + leucine [extracellular] ⇌ isoleucine [extracellular] + leucine [cytosol] | several | - | SLC7A5 | 14770309, 14770310
MAR05567 | isoleucine [cytosol] + proline [extracellular] ⇌ isoleucine [extracellular] + proline [cytosol] | several | - | SLC7A5 | 14770309, 14770310
MAR05574 | isoleucine [cytosol] + valine [extracellular] ⇌ isoleucine [extracellular] + valine [cytosol] | several | - | SLC7A5 | 14770309, 14770310
MAR05576 | isoleucine [cytosol] + threonine [extracellular] ⇌ isoleucine [extracellular] + threonine [cytosol] | several | - | SLC7A5 | 14770309, 14770310
MAR05815 | isoleucine [extracellular] + Na+ [extracellular] + serine [cytosol] → isoleucine [cytosol] + Na+ [cytosol] + serine [extracellular] | several | - | SLC7A6 | 14770309, 14770310
MAR05646 | isoleucine [cytosol] + Na+ [extracellular] + serine [extracellular] → isoleucine [extracellular] + Na+ [cytosol] + serine [cytosol] | several | - | SLC7A6 or SLC7A5 | 14770309, 14770310
MAR05816 | isoleucine [extracellular] + methionine [cytosol] + Na+ [extracellular] → isoleucine [cytosol] + methionine [extracellular] + Na+ [cytosol] | several | - | SLC7A6 | 14770309, 14770310
MAR05661 | isoleucine [cytosol] + methionine [extracellular] + Na+ [extracellular] → isoleucine [extracellular] + methionine [cytosol] + Na+ [cytosol] | several | - | SLC7A6 or SLC7A5 | 14770309, 14770310
MAR05817 | isoleucine [extracellular] + Na+ [extracellular] + tryptophan [cytosol] → isoleucine [cytosol] + Na+ [cytosol] + tryptophan [extracellular] | several | - | SLC7A6 | 14770309, 14770310
MAR05676 | isoleucine [cytosol] + Na+ [extracellular] + tryptophan [extracellular] → isoleucine [extracellular] + Na+ [cytosol] + tryptophan [cytosol] | several | - | SLC7A6 or SLC7A5 | 14770309, 14770310
MAR05818 | isoleucine [extracellular] + Na+ [extracellular] + phenylalanine [cytosol] → isoleucine [cytosol] + Na+ [cytosol] + phenylalanine [extracellular] | several | - | SLC7A6 | 14770309, 14770310
MAR05691 | isoleucine [cytosol] + Na+ [extracellular] + phenylalanine [extracellular] → isoleucine [extracellular] + Na+ [cytosol] + phenylalanine [cytosol] | several | - | SLC7A6 | 14770309, 14770310
MAR05819 | isoleucine [extracellular] + Na+ [extracellular] + tyrosine [cytosol] → isoleucine [cytosol] + Na+ [cytosol] + tyrosine [extracellular] | several | - | SLC7A6 | 14770309, 14770310
MAR05706 | isoleucine [cytosol] + Na+ [extracellular] + tyrosine [extracellular] → isoleucine [extracellular] + Na+ [cytosol] + tyrosine [cytosol] | several | - | SLC7A6 | 14770309, 14770310
MAR05821 | isoleucine [extracellular] + leucine [cytosol] + Na+ [extracellular] → isoleucine [cytosol] + leucine [extracellular] + Na+ [cytosol] | several | - | SLC7A6 | 14770309, 14770310
MAR05736 | isoleucine [cytosol] + leucine [extracellular] + Na+ [extracellular] → isoleucine [extracellular] + leucine [cytosol] + Na+ [cytosol] | several | - | SLC7A6 | 14770309, 14770310
MAR05822 | isoleucine [extracellular] + Na+ [extracellular] + proline [cytosol] → isoleucine [cytosol] + Na+ [cytosol] + proline [extracellular] | several | - | SLC7A6 | 14770309, 14770310
MAR05751 | isoleucine [cytosol] + Na+ [extracellular] + proline [extracellular] → isoleucine [extracellular] + Na+ [cytosol] + proline [cytosol] | several | - | SLC7A6 | 14770309, 14770310
MAR05824 | isoleucine [extracellular] + Na+ [extracellular] + valine [cytosol] → isoleucine [cytosol] + Na+ [cytosol] + valine [extracellular] | several | - | SLC7A6 | 14770309, 14770310
MAR05781 | isoleucine [cytosol] + Na+ [extracellular] + valine [extracellular] → isoleucine [extracellular] + Na+ [cytosol] + valine [cytosol] | several | - | SLC7A6 | 14770309, 14770310
MAR05825 | isoleucine [extracellular] + Na+ [extracellular] + threonine [cytosol] → isoleucine [cytosol] + Na+ [cytosol] + threonine [extracellular] | several | - | SLC7A6 | 14770309, 14770310
MAR05796 | isoleucine [cytosol] + Na+ [extracellular] + threonine [extracellular] → isoleucine [extracellular] + Na+ [cytosol] + threonine [cytosol] | several | - | SLC7A6 | 14770309, 14770310
MAR05902 | isoleucine [extracellular] + lysine [cytosol] + Na+ [extracellular] → isoleucine [cytosol] + lysine [extracellular] + Na+ [cytosol] | several | - | SLC7A6 | 14770309, 14770310
MAR05922 | isoleucine [cytosol] + lysine [extracellular] → isoleucine [extracellular] + lysine [cytosol] | several | - | SLC7A9 and SLC7A6 and SLC3A1 | 14770309, 14770310 Closed in the default model.
MAR05904 | isoleucine [extracellular] + Na+ [extracellular] + ornithine [cytosol] → isoleucine [cytosol] + Na+ [cytosol] + ornithine [extracellular] | several | - | SLC7A6 | 14770309, 14770310
MAR05954 | isoleucine [cytosol] + ornithine [extracellular] → isoleucine [extracellular] + ornithine [cytosol] | several | - | SLC7A9 and SLC7A6 and SLC3A1 | 14770309, 14770310 Closed in the default model.
MAR09594 | chloride [extracellular] + isoleucine [extracellular] + 2 Na+ [extracellular] → chloride [cytosol] + isoleucine [cytosol] + 2 Na+ [cytosol] | several | - | SLC6A9 or SLC6A14 | - Closed in the default model.
MAR05107 | isoleucine [cytosol] + H+ [inner mitochondria] → H+ [mitochondria] + isoleucine [mitochondria] | several | - | - | - Closed in the default model.
Transport of Isoleucine, Mitochondrial | isoleucine [cytosol] → isoleucine [mitochondria] | several | 1.1.1.42 | - | 11004451 Closed in the default model.
Iso-Leucine Transport by B0At3 | chloride [extracellular] + isoleucine [extracellular] + Na+ [extracellular] → chloride [cytosol] + isoleucine [cytosol] + Na+ [cytosol] | several | - | CLTRN and SLC6A18 | - Closed in the default model.
MAR05854 | Na+ [extracellular] + ornithine [cytosol] + tryptophan [extracellular] → Na+ [cytosol] + ornithine [extracellular] + tryptophan [cytosol] | several | - | SLC7A6 | 14770309, 14770310
MAR05942 | ornithine [extracellular] + serine [cytosol] → ornithine [cytosol] + serine [extracellular] | several | - | SLC7A9 and SLC7A6 and SLC3A1 | 14770309, 14770310 Closed in the default model.
MAR05859 | Na+ [extracellular] + ornithine [cytosol] + phenylalanine [extracellular] → Na+ [cytosol] + ornithine [extracellular] + phenylalanine [cytosol] | several | - | SLC7A6 | 14770309, 14770310
MAR05943 | methionine [cytosol] + ornithine [extracellular] → methionine [extracellular] + ornithine [cytosol] | several | - | SLC7A9 and SLC7A6 and SLC3A1 | 14770309, 14770310 Closed in the default model.
MAR05650 | methionine [extracellular] + Na+ [extracellular] + serine [cytosol] → methionine [cytosol] + Na+ [cytosol] + serine [extracellular] | several | - | SLC7A6 or SLC7A5 | 14770309, 14770310
MAR05635 | methionine [cytosol] + Na+ [extracellular] + serine [extracellular] → methionine [extracellular] + Na+ [cytosol] + serine [cytosol] | several | - | SLC7A6 or SLC7A5 | 14770309, 14770310
MAR05651 | methionine [extracellular] + Na+ [extracellular] + tryptophan [cytosol] → methionine [cytosol] + Na+ [cytosol] + tryptophan [extracellular] | several | - | SLC7A6 or SLC7A5 | 14770309, 14770310
MAR05666 | methionine [cytosol] + Na+ [extracellular] + tryptophan [extracellular] → methionine [extracellular] + Na+ [cytosol] + tryptophan [cytosol] | several | - | SLC7A6 or SLC7A5 | 14770309, 14770310
MAR05652 | methionine [extracellular] + Na+ [extracellular] + phenylalanine [cytosol] → methionine [cytosol] + Na+ [cytosol] + phenylalanine [extracellular] | several | - | SLC7A6 or SLC7A5 | 14770309, 14770310
MAR05681 | methionine [cytosol] + Na+ [extracellular] + phenylalanine [extracellular] → methionine [extracellular] + Na+ [cytosol] + phenylalanine [cytosol] | several | - | SLC7A6 | 14770309, 14770310
MAR05653 | methionine [extracellular] + Na+ [extracellular] + tyrosine [cytosol] → methionine [cytosol] + Na+ [cytosol] + tyrosine [extracellular] | several | - | SLC7A6 or SLC7A5 | 14770309, 14770310
MAR05696 | methionine [cytosol] + Na+ [extracellular] + tyrosine [extracellular] → methionine [extracellular] + Na+ [cytosol] + tyrosine [cytosol] | several | - | SLC7A6 | 14770309, 14770310
MAR05655 | leucine [cytosol] + methionine [extracellular] + Na+ [extracellular] → leucine [extracellular] + methionine [cytosol] + Na+ [cytosol] | several | - | SLC7A6 or SLC7A5 | 14770309, 14770310
MAR05725 | leucine [extracellular] + Na+ [extracellular] + serine [cytosol] → leucine [cytosol] + Na+ [cytosol] + serine [extracellular] | several | - | SLC7A6 | 14770309, 14770310
MAR05640 | leucine [cytosol] + Na+ [extracellular] + serine [extracellular] → leucine [extracellular] + Na+ [cytosol] + serine [cytosol] | several | - | SLC7A6 or SLC7A5 | 14770309, 14770310
MAR05726 | leucine [extracellular] + methionine [cytosol] + Na+ [extracellular] → leucine [cytosol] + methionine [extracellular] + Na+ [cytosol] | several | - | SLC7A6 | 14770309, 14770310
MAR05670 | leucine [cytosol] + Na+ [extracellular] + tryptophan [extracellular] → leucine [extracellular] + Na+ [cytosol] + tryptophan [cytosol] | several | - | SLC7A6 or SLC7A5 | 14770309, 14770310
MAR05727 | leucine [extracellular] + Na+ [extracellular] + tryptophan [cytosol] → leucine [cytosol] + Na+ [cytosol] + tryptophan [extracellular] | several | - | SLC7A6 | 14770309, 14770310
MAR05685 | leucine [cytosol] + Na+ [extracellular] + phenylalanine [extracellular] → leucine [extracellular] + Na+ [cytosol] + phenylalanine [cytosol] | several | - | SLC7A6 | 14770309, 14770310
MAR05728 | leucine [extracellular] + Na+ [extracellular] + phenylalanine [cytosol] → leucine [cytosol] + Na+ [cytosol] + phenylalanine [extracellular] | several | - | SLC7A6 | 14770309, 14770310
MAR05700 | leucine [cytosol] + Na+ [extracellular] + tyrosine [extracellular] → leucine [extracellular] + Na+ [cytosol] + tyrosine [cytosol] | several | - | SLC7A6 | 14770309, 14770310
MAR05729 | leucine [extracellular] + Na+ [extracellular] + tyrosine [cytosol] → leucine [cytosol] + Na+ [cytosol] + tyrosine [extracellular] | several | - | SLC7A6 | 14770309, 14770310
MAR05746 | leucine [cytosol] + Na+ [extracellular] + proline [extracellular] → leucine [extracellular] + Na+ [cytosol] + proline [cytosol] | several | - | SLC7A6 | 14770309, 14770310
MAR05731 | leucine [extracellular] + Na+ [extracellular] + proline [cytosol] → leucine [cytosol] + Na+ [cytosol] + proline [extracellular] | several | - | SLC7A6 | 14770309, 14770310
MAR05776 | leucine [cytosol] + Na+ [extracellular] + valine [extracellular] → leucine [extracellular] + Na+ [cytosol] + valine [cytosol] | several | - | SLC7A6 | 14770309, 14770310
MAR05733 | leucine [extracellular] + Na+ [extracellular] + valine [cytosol] → leucine [cytosol] + Na+ [cytosol] + valine [extracellular] | several | - | SLC7A6 | 14770309, 14770310
MAR05791 | leucine [cytosol] + Na+ [extracellular] + threonine [extracellular] → leucine [extracellular] + Na+ [cytosol] + threonine [cytosol] | several | - | SLC7A6 | 14770309, 14770310
MAR05734 | leucine [extracellular] + Na+ [extracellular] + threonine [cytosol] → leucine [cytosol] + Na+ [cytosol] + threonine [extracellular] | several | - | SLC7A6 | 14770309, 14770310
MAR05916 | leucine [cytosol] + lysine [extracellular] → leucine [extracellular] + lysine [cytosol] | several | - | SLC7A9 and SLC7A6 and SLC3A1 | 14770309, 14770310 Closed in the default model.
MAR05874 | leucine [extracellular] + Na+ [extracellular] + ornithine [cytosol] → leucine [cytosol] + Na+ [cytosol] + ornithine [extracellular] | several | - | SLC7A6 | 14770309, 14770310
MAR05948 | leucine [cytosol] + ornithine [extracellular] → leucine [extracellular] + ornithine [cytosol] | several | - | SLC7A9 and SLC7A6 and SLC3A1 | 14770309, 14770310 Closed in the default model.
MAR09595 | chloride [extracellular] + leucine [extracellular] + 2 Na+ [extracellular] → chloride [cytosol] + leucine [cytosol] + 2 Na+ [cytosol] | several | - | SLC6A9 or SLC6A14 | - Closed in the default model.
MAR05109 | leucine [cytosol] + H+ [inner mitochondria] → H+ [mitochondria] + leucine [mitochondria] | several | - | - | - Closed in the default model.
Transport of L-Leucine, Mitochondrial | leucine [cytosol] → leucine [mitochondria] | several | 1.1.1.28 | - | 11004451 Closed in the default model.
Transport of 3, 4-Dihydroxy-L-Phenylalanine by Lat1 in Association with 4F2Hc, Across the Apical Surface of the Membranes | L-dopa [extracellular] + leucine [cytosol] → L-dopa [cytosol] + leucine [extracellular] | several | - | SLC7A5 and SLC3A2 | 19035290, 12634921, 11901210
MAR08081 | L-dopa [cytosol] ⇌ L-dopa [extracellular] | several | - | SLC16A10 | -
Transport of L-Kynurenine | leucine [cytosol] + kynurenine [extracellular] ⇌ kynurenine [cytosol] + leucine [extracellular] | several | 5.1.3.1 | SLC43A1 | -
Transport of L-Kynurenine | kynurenine [extracellular] ⇌ kynurenine [cytosol] | several | - | SLC43A1 or SLC43A2 | -
Leucine Transport by B0At3 | chloride [extracellular] + leucine [extracellular] + Na+ [extracellular] → chloride [cytosol] + leucine [cytosol] + Na+ [cytosol] | several | - | CLTRN and SLC6A18 | - Closed in the default model.
Transport of L-Cystine in Exchange of L-Leucine by B0, +At Transporter | cystine [extracellular] + leucine [cytosol] → cystine [cytosol] + leucine [extracellular] | several | - | SLC7A9 and SLC3A1 | 10958334, 19184091, 18195088, 11546643 Closed in the default model.
Transport of 3-O-Methyldopa | leucine [cytosol] + 3-O-methyldopa [extracellular] ⇌ 3-O-methyldopa [cytosol] + leucine [extracellular] | several | - | - | 2095572
Transport of 3-Methoxy-Tyrosine into Mitochondrial | 3-O-methyldopa [cytosol] → 3-O-methyldopa [mitochondria] | several | - | - | - Closed in the default model.
Hydrolysis of Leucylleucine | H2O + Leucylleucine ⇌ 2 leucine | cytosol | - | LAP3 | 1908238, 1931152
Transport of Methyl-Histidine by System L Transport (Lat1) | leucine [cytosol] + 3-Methylhistidine [extracellular] → leucine [extracellular] + 3-Methylhistidine [cytosol] | several | 3.1.1.4 | - | 2506342 Closed in the default model.
Transport of Methyl-Histidine by System N Transport | Na+ [cytosol] + 3-Methylhistidine [cytosol] ⇌ Na+ [extracellular] + 3-Methylhistidine [extracellular] | several | 3.1.1.4 | - | 2506342
Transport of Methyl-Histidine by System L Transport (Lat2) | phenylalanine [cytosol] + 3-Methylhistidine [extracellular] → phenylalanine [extracellular] + 3-Methylhistidine [cytosol] | several | 3.1.1.4 | - | 2506342 Closed in the default model.
MAR05319 | Na+ [extracellular] + phenylalanine [extracellular] → Na+ [cytosol] + phenylalanine [cytosol] | several | - | SLC7A2 or SLC38A1 or SLC38A2 or SLC38A4 or SLC7A1 or SLC7A3 or SLC6A19 or SLC6A14 | - Closed in the default model.
MAR05082 | phenylalanine [cytosol] → phenylalanine [extracellular] | several | - | (SLC7A8 and SLC3A2) or SLC7A2 or SLC7A5 or SLC16A10 or SLC36A1 or SLC7A1 or SLC43A1 or SLC7A7 or SLC7A3 or SLC43A2 | 12930836, 16288981, 911815, 10049700, 10574970, 11389679, 11557028, 11564694, 12824232, 14574404 Closed in the default model.
MAR05502 | phenylalanine [cytosol] + serine [extracellular] ⇌ phenylalanine [extracellular] + serine [cytosol] | several | - | SLC7A5 | 14770309, 14770310
MAR05523 | phenylalanine [cytosol] + tryptophan [extracellular] ⇌ phenylalanine [extracellular] + tryptophan [cytosol] | several | - | SLC7A5 | 14770309, 14770310
MAR05533 | phenylalanine [cytosol] + tyrosine [extracellular] ⇌ phenylalanine [extracellular] + tyrosine [cytosol] | several | - | SLC7A5 or ABCA1 | 14770309, 14770310
MAR05536 | phenylalanine [cytosol] + proline [extracellular] ⇌ phenylalanine [extracellular] + proline [cytosol] | several | - | SLC7A5 or ABCA1 | 14770309, 14770310
MAR05538 | phenylalanine [cytosol] + valine [extracellular] ⇌ phenylalanine [extracellular] + valine [cytosol] | several | - | SLC7A5 or ABCA1 | 14770309, 14770310
MAR05539 | phenylalanine [cytosol] + threonine [extracellular] ⇌ phenylalanine [extracellular] + threonine [cytosol] | several | - | SLC7A5 or ABCA1 | 14770309, 14770310
MAR05680 | Na+ [extracellular] + phenylalanine [extracellular] + serine [cytosol] → Na+ [cytosol] + phenylalanine [cytosol] + serine [extracellular] | several | - | SLC7A6 | 14770309, 14770310
MAR05637 | Na+ [extracellular] + phenylalanine [cytosol] + serine [extracellular] → Na+ [cytosol] + phenylalanine [extracellular] + serine [cytosol] | several | - | SLC7A6 or SLC7A5 | 14770309, 14770310
MAR05682 | Na+ [extracellular] + phenylalanine [extracellular] + tryptophan [cytosol] → Na+ [cytosol] + phenylalanine [cytosol] + tryptophan [extracellular] | several | - | SLC7A6 | 14770309, 14770310
MAR05667 | Na+ [extracellular] + phenylalanine [cytosol] + tryptophan [extracellular] → Na+ [cytosol] + phenylalanine [extracellular] + tryptophan [cytosol] | several | - | SLC7A6 or SLC7A5 | 14770309, 14770310
MAR05683 | Na+ [extracellular] + phenylalanine [extracellular] + tyrosine [cytosol] → Na+ [cytosol] + phenylalanine [cytosol] + tyrosine [extracellular] | several | - | SLC7A6 | 14770309, 14770310
MAR05698 | Na+ [extracellular] + phenylalanine [cytosol] + tyrosine [extracellular] → Na+ [cytosol] + phenylalanine [extracellular] + tyrosine [cytosol] | several | - | SLC7A6 | 14770309, 14770310
MAR05686 | Na+ [extracellular] + phenylalanine [extracellular] + proline [cytosol] → Na+ [cytosol] + phenylalanine [cytosol] + proline [extracellular] | several | - | SLC7A6 | 14770309, 14770310
MAR05743 | Na+ [extracellular] + phenylalanine [cytosol] + proline [extracellular] → Na+ [cytosol] + phenylalanine [extracellular] + proline [cytosol] | several | - | SLC7A6 | 14770309, 14770310
MAR05688 | Na+ [extracellular] + phenylalanine [extracellular] + valine [cytosol] → Na+ [cytosol] + phenylalanine [cytosol] + valine [extracellular] | several | - | SLC7A6 | 14770309, 14770310
MAR05773 | Na+ [extracellular] + phenylalanine [cytosol] + valine [extracellular] → Na+ [cytosol] + phenylalanine [extracellular] + valine [cytosol] | several | - | SLC7A6 | 14770309, 14770310
MAR05689 | Na+ [extracellular] + phenylalanine [extracellular] + threonine [cytosol] → Na+ [cytosol] + phenylalanine [cytosol] + threonine [extracellular] | several | - | SLC7A6 | 14770309, 14770310
MAR05788 | Na+ [extracellular] + phenylalanine [cytosol] + threonine [extracellular] → Na+ [cytosol] + phenylalanine [extracellular] + threonine [cytosol] | several | - | SLC7A6 | 14770309, 14770310
Transport of L-Phenylalanine by Atb0 Transporter | chloride [extracellular] + 2 Na+ [extracellular] + phenylalanine [extracellular] → chloride [cytosol] + 2 Na+ [cytosol] + phenylalanine [cytosol] | several | - | SLC6A14 | 18195088 Closed in the default model.
MAR05945 | ornithine [extracellular] + phenylalanine [cytosol] → ornithine [cytosol] + phenylalanine [extracellular] | several | - | SLC7A9 and SLC7A6 and SLC3A1 | 14770309, 14770310 Closed in the default model.
MAR05864 | Na+ [extracellular] + ornithine [cytosol] + tyrosine [extracellular] → Na+ [cytosol] + ornithine [extracellular] + tyrosine [cytosol] | several | - | SLC7A6 | 14770309, 14770310
MAR05944 | ornithine [extracellular] + tryptophan [cytosol] → ornithine [cytosol] + tryptophan [extracellular] | several | - | SLC7A9 and SLC7A6 and SLC3A1 | 14770309, 14770310 Closed in the default model.
MAR05879 | Na+ [extracellular] + ornithine [cytosol] + proline [extracellular] → Na+ [cytosol] + ornithine [extracellular] + proline [cytosol] | several | - | SLC7A6 | 14770309, 14770310
MAR05946 | ornithine [extracellular] + tyrosine [cytosol] → ornithine [cytosol] + tyrosine [extracellular] | several | - | SLC7A9 and SLC7A6 and SLC3A1 | 14770309, 14770310 Closed in the default model.
MAR05889 | Na+ [extracellular] + ornithine [cytosol] + valine [extracellular] → Na+ [cytosol] + ornithine [extracellular] + valine [cytosol] | several | - | SLC7A6 | 14770309, 14770310
MAR05949 | ornithine [extracellular] + proline [cytosol] → ornithine [cytosol] + proline [extracellular] | several | - | SLC7A9 and SLC7A6 and SLC3A1 | 14770309, 14770310 Closed in the default model.
MAR05894 | Na+ [extracellular] + ornithine [cytosol] + threonine [extracellular] → Na+ [cytosol] + ornithine [extracellular] + threonine [cytosol] | several | - | SLC7A6 | 14770309, 14770310
MAR05951 | ornithine [extracellular] + valine [cytosol] → ornithine [cytosol] + valine [extracellular] | several | - | SLC7A9 and SLC7A6 and SLC3A1 | 14770309, 14770310 Closed in the default model.
MAR06301 | lysine [mitochondria] + ornithine [cytosol] + H+ [inner mitochondria] → H+ [mitochondria] + lysine [cytosol] + ornithine [mitochondria] | several | - | SLC25A15 or SLC25A2 | 14598172 Closed in the default model.
MAR05877 | lysine [cytosol] + Na+ [extracellular] + proline [extracellular] → lysine [extracellular] + Na+ [cytosol] + proline [cytosol] | several | - | SLC7A6 | 14770309, 14770310
MAR05917 | lysine [extracellular] + proline [cytosol] → lysine [cytosol] + proline [extracellular] | several | - | SLC7A9 and SLC7A6 and SLC3A1 | 14770309, 14770310 Closed in the default model.
MAR05887 | lysine [cytosol] + Na+ [extracellular] + valine [extracellular] → lysine [extracellular] + Na+ [cytosol] + valine [cytosol] | several | - | SLC7A6 | 14770309, 14770310
MAR05919 | lysine [extracellular] + valine [cytosol] → lysine [cytosol] + valine [extracellular] | several | - | SLC7A9 and SLC7A6 and SLC3A1 | 14770309, 14770310 Closed in the default model.
MAR05892 | lysine [cytosol] + Na+ [extracellular] + threonine [extracellular] → lysine [extracellular] + Na+ [cytosol] + threonine [cytosol] | several | - | SLC7A6 | 14770309, 14770310
MAR05920 | lysine [extracellular] + threonine [cytosol] → lysine [cytosol] + threonine [extracellular] | several | - | SLC7A9 and SLC7A6 and SLC3A1 | 14770309, 14770310 Closed in the default model.
MAR06302 | lysine [cytosol] + ornithine [mitochondria] + H+ [inner mitochondria] → H+ [mitochondria] + lysine [mitochondria] + ornithine [cytosol] | several | - | SLC25A15 or SLC25A2 | 14598172
MAR06321 | H+ [cytosol] + lysine [mitochondria] → H+ [mitochondria] + lysine [cytosol] | several | - | SLC25A15 or SLC25A2 | 14598172, 8132483 Closed in the default model.
MAR08016 | lysine [cytosol] → lysine [peroxisome] | several | - | - | -
MAR08918 | lysine [cytosol] ⇌ lysine [nucleus] | several | - | - | -
MAR05091 | threonine [extracellular] → threonine [cytosol] | several | - | (SLC7A8 and SLC3A2) or SLC7A2 or SLC7A5 or SLC36A1 or SLC7A10 or SLC7A1 or SLC43A1 or SLC7A7 or SLC7A3 or SLC43A2 | 12930836, 16288981, 911815, 10049700, 10574970, 11389679, 11557028, 11564694, 12824232, 14574404 Closed in the default model.
MAR05509 | serine [cytosol] + threonine [extracellular] ⇌ serine [extracellular] + threonine [cytosol] | several | - | SLC7A5 | 14770309, 14770310
MAR05079 | serine [extracellular] → serine [cytosol] | several | - | (SLC7A8 and SLC3A2) or SLC7A2 or SLC7A5 or SLC36A1 or SLC7A10 or SLC7A1 or SLC43A1 or SLC7A7 or SLC7A3 or SLC43A2 | 12930836, 16288981, 911815, 10049700, 10574970, 11389679, 11557028, 11564694, 12824232, 14574404 Closed in the default model.
MAR05501 | serine [cytosol] + tryptophan [extracellular] ⇌ serine [extracellular] + tryptophan [cytosol] | several | - | SLC7A5 | 14770309, 14770310
MAR05503 | serine [cytosol] + tyrosine [extracellular] ⇌ serine [extracellular] + tyrosine [cytosol] | several | - | SLC7A5 | 14770309, 14770310
MAR05506 | proline [cytosol] + serine [extracellular] ⇌ proline [extracellular] + serine [cytosol] | several | - | SLC7A5 | 14770309, 14770310
MAR05322 | Na+ [extracellular] + proline [extracellular] → Na+ [cytosol] + proline [cytosol] | several | - | SLC6A7 or SLC6A15 or SLC38A1 or SLC38A2 or SLC38A4 or SLC6A20 | 12845534, 10823827, 11452978, 15632147 Closed in the default model.
MAR05087 | proline [cytosol] → proline [extracellular] | several | - | SLC7A2 or SLC7A8 or SLC7A5 or SLC36A1 or SLC7A1 or SLC43A1 or SLC7A7 or SLC7A3 or SLC43A2 | 12930836, 16288981, 911815, 10049700, 10574970, 11389679, 11557028, 11564694, 12824232, 14574404 Closed in the default model.
MAR05527 | proline [cytosol] + tryptophan [extracellular] ⇌ proline [extracellular] + tryptophan [cytosol] | several | - | SLC7A5 or ABCA1 | 14770309, 14770310
MAR05544 | proline [cytosol] + tyrosine [extracellular] ⇌ proline [extracellular] + tyrosine [cytosol] | several | - | SLC7A5 | 14770309, 14770310
MAR05564 | proline [cytosol] + valine [extracellular] ⇌ proline [extracellular] + valine [cytosol] | several | - | SLC7A5 | 14770309, 14770310
MAR05565 | proline [cytosol] + threonine [extracellular] ⇌ proline [extracellular] + threonine [cytosol] | several | - | SLC7A5 | 14770309, 14770310
MAR05740 | Na+ [extracellular] + proline [extracellular] + serine [cytosol] → Na+ [cytosol] + proline [cytosol] + serine [extracellular] | several | - | SLC7A6 | 14770309, 14770310
MAR05641 | Na+ [extracellular] + proline [cytosol] + serine [extracellular] → Na+ [cytosol] + proline [extracellular] + serine [cytosol] | several | - | SLC7A6 or SLC7A5 | 14770309, 14770310
MAR05741 | methionine [cytosol] + Na+ [extracellular] + proline [extracellular] → methionine [extracellular] + Na+ [cytosol] + proline [cytosol] | several | - | SLC7A6 | 14770309, 14770310
MAR05656 | methionine [extracellular] + Na+ [extracellular] + proline [cytosol] → methionine [cytosol] + Na+ [cytosol] + proline [extracellular] | several | - | SLC7A6 or SLC7A5 | 14770309, 14770310
MAR05771 | methionine [cytosol] + Na+ [extracellular] + valine [extracellular] → methionine [extracellular] + Na+ [cytosol] + valine [cytosol] | several | - | SLC7A6 | 14770309, 14770310
MAR05658 | methionine [extracellular] + Na+ [extracellular] + valine [cytosol] → methionine [cytosol] + Na+ [cytosol] + valine [extracellular] | several | - | SLC7A6 or SLC7A5 | 14770309, 14770310
MAR05786 | methionine [cytosol] + Na+ [extracellular] + threonine [extracellular] → methionine [extracellular] + Na+ [cytosol] + threonine [cytosol] | several | - | SLC7A6 | 14770309, 14770310
MAR05659 | methionine [extracellular] + Na+ [extracellular] + threonine [cytosol] → methionine [cytosol] + Na+ [cytosol] + threonine [extracellular] | several | - | SLC7A6 or SLC7A5 | 14770309, 14770310
MAR05112 | methionine [cytosol] → methionine [mitochondria] | several | - | - | 911815, 12930836, 16288981 Closed in the default model.
MAR05326 | Na+ [extracellular] + threonine [extracellular] → Na+ [cytosol] + threonine [cytosol] | several | - | SLC6A15 or SLC38A1 or SLC38A2 or SLC38A4 or SLC6A14 | 12845534, 10823827, 11452978, 15632147 Closed in the default model.
MAR05530 | threonine [cytosol] + tryptophan [extracellular] ⇌ threonine [extracellular] + tryptophan [cytosol] | several | - | SLC7A5 or ABCA1 | 14770309, 14770310
MAR05572 | threonine [cytosol] + valine [extracellular] ⇌ threonine [extracellular] + valine [cytosol] | several | - | SLC7A5 | 14770309, 14770310
MAR05785 | Na+ [extracellular] + serine [cytosol] + threonine [extracellular] → Na+ [cytosol] + serine [extracellular] + threonine [cytosol] | several | - | SLC7A6 or SLC1A5 or SLC1A4 | 14770309, 14770310 Closed in the default model.
MAR05508 | serine [cytosol] + valine [extracellular] ⇌ serine [extracellular] + valine [cytosol] | several | - | SLC7A5 | 14770309, 14770310
MAR05636 | Na+ [extracellular] + serine [extracellular] + tryptophan [cytosol] → Na+ [cytosol] + serine [cytosol] + tryptophan [extracellular] | several | - | SLC7A6 or SLC7A5 | 14770309, 14770310
MAR05665 | Na+ [extracellular] + serine [cytosol] + tryptophan [extracellular] → Na+ [cytosol] + serine [extracellular] + tryptophan [cytosol] | several | - | SLC7A6 or SLC7A5 | 14770309, 14770310
MAR05638 | Na+ [extracellular] + serine [extracellular] + tyrosine [cytosol] → Na+ [cytosol] + serine [cytosol] + tyrosine [extracellular] | several | - | SLC7A6 or SLC7A5 | 14770309, 14770310
MAR05695 | Na+ [extracellular] + serine [cytosol] + tyrosine [extracellular] → Na+ [cytosol] + serine [extracellular] + tyrosine [cytosol] | several | - | SLC7A6 | 14770309, 14770310
MAR05643 | Na+ [extracellular] + serine [extracellular] + valine [cytosol] → Na+ [cytosol] + serine [cytosol] + valine [extracellular] | several | - | SLC7A6 or SLC7A5 | 14770309, 14770310
MAR05770 | Na+ [extracellular] + serine [cytosol] + valine [extracellular] → Na+ [cytosol] + serine [extracellular] + valine [cytosol] | several | - | SLC7A6 | 14770309, 14770310
MAR05644 | Na+ [extracellular] + serine [extracellular] + threonine [cytosol] → Na+ [cytosol] + serine [cytosol] + threonine [extracellular] | several | - | SLC7A6 or SLC1A5 or SLC1A4 | 14770309, 14770310 Closed in the default model.
MAR08687 | cystine [extracellular] + serine [cytosol] → cystine [cytosol] + serine [extracellular] | several | - | SLC7A9 and SLC7A6 and SLC3A1 | - Closed in the default model.
MAR06374 | H+ [extracellular] + serine [extracellular] → H+ [cytosol] + serine [cytosol] | several | - | SLC36A1 or SLC36A4 or SLC36A3 or SLC36A2 | 12748860
MAR05114 | serine [cytosol] → serine [mitochondria] | several | - | SFXN1 or SFXN3 | 30442778
MAR04468 | serine [cytosol] → serine [peroxisome] | several | - | - | - Closed in the default model.
MAR06375 | Na+ [extracellular] + serine [extracellular] → Na+ [cytosol] + serine [cytosol] | several | - | SLC6A15 or SLC38A1 or SLC38A2 or SLC38A4 or SLC6A19 or SLC6A14 | 12845534, 10823827, 11452978, 15632147 Closed in the default model.
MAR06381 | H+ [cytosol] + Na+ [extracellular] + serine [extracellular] → H+ [extracellular] + Na+ [cytosol] + serine [cytosol] | several | - | SLC38A5 or SLC38A1 or SLC38A2 or SLC38A4 or SLC6A14 | 12845534 Closed in the default model.
MAR08735 | H+ [cytosol] + 2 Na+ [extracellular] + serine [extracellular] → H+ [extracellular] + 2 Na+ [cytosol] + serine [cytosol] | several | - | SLC38A5 | -
MAR09600 | chloride [extracellular] + 2 Na+ [extracellular] + serine [extracellular] → chloride [cytosol] + 2 Na+ [cytosol] + serine [cytosol] | several | - | SLC6A9 or SLC6A14 | - Closed in the default model.
Serine Transport by B0At3 | chloride [extracellular] + Na+ [extracellular] + serine [extracellular] → chloride [cytosol] + Na+ [cytosol] + serine [cytosol] | several | - | CLTRN and SLC6A18 | - Closed in the default model.
MAR05787 | Na+ [extracellular] + threonine [extracellular] + tryptophan [cytosol] → Na+ [cytosol] + threonine [cytosol] + tryptophan [extracellular] | several | - | SLC7A6 | 14770309, 14770310
MAR05547 | threonine [cytosol] + tyrosine [extracellular] → threonine [extracellular] + tyrosine [cytosol] | several | - | SLC7A5 or SLC4A5 | 14770309, 14770310 Closed in the default model.
MAR05789 | Na+ [extracellular] + threonine [extracellular] + tyrosine [cytosol] → Na+ [cytosol] + threonine [cytosol] + tyrosine [extracellular] | several | - | SLC7A6 | 14770309, 14770310
MAR05674 | Na+ [extracellular] + threonine [cytosol] + tryptophan [extracellular] → Na+ [cytosol] + threonine [extracellular] + tryptophan [cytosol] | several | - | SLC7A6 or SLC7A5 | 14770309, 14770310
MAR05792 | Na+ [extracellular] + proline [cytosol] + threonine [extracellular] → Na+ [cytosol] + proline [extracellular] + threonine [cytosol] | several | - | SLC7A6 | 14770309, 14770310
MAR05742 | Na+ [extracellular] + proline [extracellular] + tryptophan [cytosol] → Na+ [cytosol] + proline [cytosol] + tryptophan [extracellular] | several | - | SLC7A6 | 14770309, 14770310
MAR05671 | Na+ [extracellular] + proline [cytosol] + tryptophan [extracellular] → Na+ [cytosol] + proline [extracellular] + tryptophan [cytosol] | several | - | SLC7A6 or SLC7A5 | 14770309, 14770310
MAR05744 | Na+ [extracellular] + proline [extracellular] + tyrosine [cytosol] → Na+ [cytosol] + proline [cytosol] + tyrosine [extracellular] | several | - | SLC7A6 | 14770309, 14770310
MAR05701 | Na+ [extracellular] + proline [cytosol] + tyrosine [extracellular] → Na+ [cytosol] + proline [extracellular] + tyrosine [cytosol] | several | - | SLC7A6 | 14770309, 14770310